Cardiolipin Biosynthesis CL(i-13:0/14:0/i-17:0/23:0) (SMP0310711, PW316368)

Organism: Mus musculus
Category: Metabolite Pathway / Metabolic
Propagated by homology from PW233316

Reactions among these elements:
1. Dihydroxyacetone phosphate + NADH => Glycerol 3-phosphate + NAD; catalysed by Glycerol-3-phosphate dehydrogenase [NAD(+)], cytoplasmic (Gpd1)
2. Isotridecanoyl-CoA + Glycerol 3-phosphate => Coenzyme A + LysoPA(i-13:0/0:0); catalysed by Glycerol-3-phosphate acyltransferase

Proteins:
Glycerol-3-phosphate dehydrogenase [NAD(+)], cytoplasmic (Gpd1, P13707); Glycerol-3-phosphate dehydrogenase [NAD(+)], cytoplasmic (Gpd1, Q5DTS5); 1-Acyl-sn-glycerol-3-phosphate acyltransferase epsilon (Agpat5, Q9D1E8); 1-acyl-sn-glycerol-3-phosphate acyltransferase epsilon (Agpat5, Q8CGN6); Phosphatidate cytidylyltransferase 2 (Cds2, Q99L43); Phosphatidate cytidylyltransferase 2 (Cds2, Q6NSU1); CDP-diacylglycerol--glycerol-3-phosphate 3-phosphatidyltransferase, mitochondrial (Pgs1, Q8BHF7); CDP-diacylglycerol--glycerol-3-phosphate 3-phosphatidyltransferase, mitochondrial (Pgs1, Q8R4R7); Phosphatidylglycerophosphatase and protein-tyrosine phosphatase 1 (Ptpmt1, Q66GT5); Phosphatidylglycerophosphatase and protein-tyrosine phosphatase 1 (Ptpmt1, Q9D622); Glycerol-3-phosphate acyltransferase; Cardiolipin synthase

Genes in the diagram:
Gpam, Crls1

Metabolites:
Coenzyme A; Cytidine monophosphate; Cytidine triphosphate; Dihydroxyacetone phosphate; Glycerol 3-phosphate; Hydrogen Ion; Isotridecanoyl-CoA; LysoPA(i-13:0/0:0); NAD; NADH; PG(16:0/16:0); Phosphate; Pyrophosphate; Tetradecanoyl-CoA ; Water

Summary:
Cardiolipin (CL) is an important component of the inner mitochondrial membrane where it constitutes about 20% of the total lipid composition. It is essential for the optimal function of numerous enzymes that are involved in mitochondrial energy metabolism (Wikipedia). Cardiolipin biosynthesis occurs mainly in the mitochondria, but there also exists an alternative synthesis route for CDP-diacylglycerol that takes place in the endoplasmic reticulum. This second route may supplement this pathway. All membrane-localized enzymes are coloured dark green in the image. First, dihydroxyacetone phosphate (or glycerone phosphate) from glycolysis is used by the cytosolic enzyme glycerol-3-phosphate dehydrogenase [NAD(+)] to synthesize sn-glycerol 3-phosphate. Second, the mitochondrial outer membrane enzyme glycerol-3-phosphate acyltransferase esterifies an acyl-group to the sn-1 position of sn-glycerol 3-phosphate to form 1-acyl-sn-glycerol 3-phosphate (lysophosphatidic acid or LPA). Third, the enzyme 1-acyl-sn-glycerol-3-phosphate acyltransferase converts LPA into phosphatidic acid (PA or 1,2-diacyl-sn-glycerol 3-phosphate) by esterifying an acyl-group to the sn-2 position of the glycerol backbone. PA is then transferred to the inner mitochondrial membrane to continue cardiolipin synthesis. Fourth, magnesium-dependent phosphatidate cytidylyltransferase catalyzes the conversion of PA into CDP-diacylglycerol. Fifth, CDP-diacylglycerol--glycerol-3-phosphate 3-phosphatidyltransferase synthesizes phosphatidylglycerophosphate (PGP). Sixth, phosphatidylglycerophosphatase and protein-tyrosine phosphatase dephosphorylates PGP to form phosphatidylglycerol (PG). Last, cardiolipin synthase catalyzes the synthesis of cardiolipin by transferring a phosphatidyl group from a second CDP-diacylglycerol to PG. It requires a divalent metal cation cofactor.

References:
PMID 3027100, PMID 3755721, PMID 3015943, PMID 1721057, PMID 16682971, PMID 16141072